Model Exported from COBRA Toolbox (hongzhonglu/yeast_GEM_multi_omics_analysis): Fructose and mannose metabolism
Organism: Saccharomyces cerevisiae S288C
10 reactions and 10 genes.

1. mannose-1-phosphate guanylyltransferase
   D-mannose 1-phosphate + GTP + H+ => diphosphate + GDP-alpha-D-mannose  (cytoplasm)
   Genes: PSA1

2. phosphomannomutase
   D-mannose 1-phosphate <=> D-mannose 6-phosphate  (cytoplasm)
   Genes: SEC53

3. mannose-6-phosphate isomerase
   D-mannose 6-phosphate <=> D-fructose 6-phosphate  (cytoplasm)
   Genes: PMI40
   Note: alternative MetaNetX ID MNXR124423 (PR #220)

4. 6-phosphofructo-2-kinase
   ATP + D-fructose 6-phosphate => ADP + beta-D-fructose 2,6-bisphosphate + H+  (cytoplasm)
   Genes: PFK26 or PFK27

5. fructose-2,6-bisphosphate 2-phosphatase
   beta-D-fructose 2,6-bisphosphate + H2O => D-fructose 6-phosphate + phosphate  (cytoplasm)
   Genes: YLR345W or FBP26

6. fructose-1-phosphate kinase
   ATP + D-fructose 1-phosphate => ADP + D-fructose 1,6-bisphosphate + H+  (cytoplasm)

7. 2-O-(6-phospho-alpha-D-mannosyl)-D-glycerate 6-phosphomannohydrolase
   H2O + 2-O-(6-phospho-alpha-D-mannosyl)-D-glycerate => D-mannose 6-phosphate + D-Glycerate  (cytoplasm)
   Genes: AMS1
   Note: added after new annotation (PR #142) | KEGG ID curated (PR #220)

8. Alpha-mannosidase (EC 3.2.1.24) (Alpha-D-mannoside mannohydrolase)
   H2O + alpha-D-mannoside => alpha-D-mannopyranose + non glycosylated sugar acceptor  (cytoplasm)
   Genes: AMS1
   Note: added after new annotation (PR #142)

9. ATP:D-fructose-6-phosphate 2-phosphotransferase
   ATP + beta-D-Fructose 6-phosphate => ADP + beta-D-fructose 2,6-bisphosphate + H+  (cytoplasm)
   Genes: YLR345W
   Note: added after new annotation (PR #142)

10. D-glyceraldehyde kinase
   ATP + D-glyceraldehyde => ADP + glyceraldehyde 3-phosphate + H+  (cytoplasm)
   Genes: DAK1 or DAK2
   Note: New rxns from databases curation (PR #304)

Genes: PFK26, PFK27, YLR345W, FBP26, PSA1, PMI40, SEC53, AMS1, DAK1, DAK2